Aminobenzoate degradation in Campylobacter hyointestinalis subsp. hyointestinalis LMG 9260
Subsystem of 1031746.3 (emmamglass/PATHGENN), a genome-scale metabolic model of Campylobacter hyointestinalis subsp. hyointestinalis LMG 9260. It holds 7 reactions and 7 genes.
The model file names no subsystems; reactions are grouped by the subsystem or pathway that their identifiers have in BiGG, VMH, KEGG or MetaCyc, so a group may be only a fragment of its pathway.
Gene identifiers with a prefix, such as chyo:CHH_0548, appear to be sequence matches in KEGG and can belong to other species.

1. Nitrile aminohydrolase, EC 3.5.5.1
   Cyanobenzene + 2 H2O ⇌ Benzoate + NH3  (cytosol)
   Genes: chyo:CHH_0548

2. (S)-2-Hydroxy-2-Phenylacetate:Acceptor 2-Oxidoreductase, EC 1.1.99.31
   FMN + (S)-Mandelate ⇌ FMNH2 + Benzoylformate  (cytosol)
   Genes: bhm:D558_0941

3. vanillin:NAD oxidoreductase, EC 1.2.1.67
   Vanillin + H2O + NAD ⇌ Vanillate + NADH + 2 H+  (cytosol)
   Genes: phr:C6569_00880

4. 4-Nitrophenylphosphatase, EC 3.1.3.1, 3.1.3.2, 3.1.3.41
   4-Nitrophenyl phosphate + H2O ⇌ PNP + Phosphate  (cytosol)
   Genes: dte:Dester_0735

5. Benzoyl phosphate phosphohydrolase, EC 3.6.1.7
   Benzoyl phosphate + H2O → Phosphate + H+ + Benzoate  (cytosol)
   Genes: sca:SCA_1047

6. Acylamide aminohydrolase, EC 3.5.1.4
   Benzamide + H2O → NH3 + Benzoate  (cytosol)
   Genes: lagg:B0E33_10030

7. 4-Hydroxybenzoate Carboxy-Lyase (Phenol-Forming), EC 4.1.1.61
   4-Hydroxybenzoate + H+ → Phenol + CO2  (cytosol)
   Genes: chyo:CHH_1651